modelSCE_BGL (edkerk/pcSecYeastSpecies): Reactions with no subsystem (part 2 of 132)
Organism: Saccharomyces cerevisiae S288C
21256 reactions and 874 genes.

248. hydrogen peroxide reductase (thioredoxin) (r_0550_2)
   hydrogen peroxide + TRX1 => 2 H2O + TRX1 disulphide  (cytoplasm)
   Genes: TSA2 and TRX1

249. thioredoxin reductase (NADPH) (r_1038_2)
   H+ + NADPH + TRX1 disulphide => NADP(+) + TRX1  (cytoplasm)
   Genes: TRR1 and TRX1

250. NADPH2:quinone oxidoreductase (r_4158_rvs)
   NADP(+) + 2 1,4-benzosemiquinone => H+ + NADPH + 2 quinone  (cytoplasm)
   Genes: ZTA1

251. NADPH2:quinone oxidoreductase (r_4158_fwd)
   H+ + NADPH + 2 quinone => NADP(+) + 2 1,4-benzosemiquinone  (cytoplasm)
   Genes: ZTA1

252. Benzil reductase ((S)-benzoin forming) IRC24 (EC 1.1.1.320) (Increased recombination centers protein 24) (r_4198_fwd)
   NADP(+) + (S)-benzoin => H+ + NADPH + benzil  (cytoplasm)
   Genes: IRC24

253. Benzil reductase ((S)-benzoin forming) IRC24 (EC 1.1.1.320) (Increased recombination centers protein 24) (r_4198_rvs)
   H+ + NADPH + benzil => NADP(+) + (S)-benzoin  (cytoplasm)
   Genes: IRC24

254. 4-Aminobutyraldehyde:NAD+ oxidoreductase (r_4292_fwd)
   H2O + NADP(+) + 4-aminobutanal => 2 H+ + NADPH + gamma-aminobutyrate  (cytoplasm)
   Genes: HFD1

255. 4-Aminobutyraldehyde:NAD+ oxidoreductase (r_4292_rvs)
   2 H+ + NADPH + gamma-aminobutyrate => H2O + NADP(+) + 4-aminobutanal  (cytoplasm)
   Genes: HFD1

256. 4-aminobutanal:NAD+ 1-oxidoreductase; 4-aminobutyraldehyde:NAD+ oxidoreductase (r_4293)
   NAD + H2O + 4-aminobutanal => 2 H+ + NADH + gamma-aminobutyrate  (cytoplasm)
   Genes: HFD1

257. Pyridoxine:NADP+ 4-oxidoreductase (r_4330_fwd)
   NADP(+) + pyridoxine => H+ + NADPH + pyridoxal  (cytoplasm)
   Genes: YPR127W

258. pyridoxal oxidase (r_0953)
   2 H2O + ammonium + 0.5 oxygen + pyridoxal => 2 hydrogen peroxide + pyridoxamine  (cytoplasm)
   Genes: PDX3

259. pyridoxamine kinase (r_2026)
   ATP + pyridoxamine => H+ + ADP + pyridoxamine 5'-phosphate  (cytoplasm)

260. pyridoxamine 5'-phosphate oxidase (r_0954)
   H2O + oxygen + pyridoxamine 5'-phosphate => ammonium + hydrogen peroxide + pyridoxal 5'-phosphate  (cytoplasm)
   Genes: PDX3

261. pyridoxine 5'-phosphate oxidase (r_0955_rvs)
   hydrogen peroxide + pyridoxal 5'-phosphate => oxygen + pyridoxine 5'-phosphate  (cytoplasm)
   Genes: PDX3

262. pyridoxine 5'-phosphate oxidase (r_0955_fwd)
   oxygen + pyridoxine 5'-phosphate => hydrogen peroxide + pyridoxal 5'-phosphate  (cytoplasm)
   Genes: PDX3

263. D-ribose 5-phosphate,D-glyceraldehyde 3-phosphate pyridoxal 5-phosphate-lyase (glutamine-hydrolyzing) (r_4211_1_rvs)
   H+ + 3 H2O + phosphate + L-glutamate + pyridoxal 5'-phosphate => L-glutamine + glyceraldehyde 3-phosphate + aldehydo-D-ribose 5-phosphate  (cytoplasm)
   Genes: SNO3 Closed in the default model.

264. glyceraldehyde-3-phosphate dehydrogenase (r_0486_1_fwd)
   NAD + phosphate + glyceraldehyde 3-phosphate => H+ + NADH + 1,3-bisphospho-D-glycerate  (cytoplasm)
   Genes: TDH3

265. diphosphoglyceromutase (r_0356_fwd)
   1,3-bisphospho-D-glycerate => H+ + 2,3-bisphospho-D-glyceric acid  (cytoplasm)
   Genes: GPM1

266. diphosphoglyceromutase (r_0356_rvs)
   H+ + 2,3-bisphospho-D-glyceric acid => 1,3-bisphospho-D-glycerate  (cytoplasm)
   Genes: GPM1

267. glyceraldehyde-3-phosphate dehydrogenase (r_0486_1_rvs)
   H+ + NADH + 1,3-bisphospho-D-glycerate => NAD + phosphate + glyceraldehyde 3-phosphate  (cytoplasm)
   Genes: TDH3

268. glyceraldehyde-3-phosphate dehydrogenase (r_0486_2_fwd)
   NAD + phosphate + glyceraldehyde 3-phosphate => H+ + NADH + 1,3-bisphospho-D-glycerate  (cytoplasm)
   Genes: TDH1

269. glyceraldehyde-3-phosphate dehydrogenase (r_0486_2_rvs)
   H+ + NADH + 1,3-bisphospho-D-glycerate => NAD + phosphate + glyceraldehyde 3-phosphate  (cytoplasm)
   Genes: TDH1

270. glyceraldehyde-3-phosphate dehydrogenase (r_0486_3_fwd)
   NAD + phosphate + glyceraldehyde 3-phosphate => H+ + NADH + 1,3-bisphospho-D-glycerate  (cytoplasm)
   Genes: TDH2

271. glyceraldehyde-3-phosphate dehydrogenase (r_0486_3_rvs)
   H+ + NADH + 1,3-bisphospho-D-glycerate => NAD + phosphate + glyceraldehyde 3-phosphate  (cytoplasm)
   Genes: TDH2

272. transaldolase (r_1048_1_fwd)
   glyceraldehyde 3-phosphate + sedoheptulose 7-phosphate => D-erythrose 4-phosphate + D-fructose 6-phosphate  (cytoplasm)
   Genes: NQM1

273. 3-deoxy-D-arabino-heptulosonate 7-phosphate synthetase (r_0042_1)
   H2O + D-erythrose 4-phosphate + phosphoenolpyruvate => phosphate + 7-phospho-2-dehydro-3-deoxy-D-arabino-heptonic acid  (cytoplasm)
   Genes: ARO4

274. 3-dehydroquinate synthase (r_0040)
   7-phospho-2-dehydro-3-deoxy-D-arabino-heptonic acid => phosphate + 3-dehydroquinate  (cytoplasm)
   Genes: ARO1

275. 3-dehydroquinate dehydratase (r_0039)
   3-dehydroquinate => H2O + 3-dehydroshikimate  (cytoplasm)
   Genes: ARO1

276. shikimate dehydrogenase (r_0996)
   H+ + NADPH + 3-dehydroshikimate => NADP(+) + shikimate  (cytoplasm)
   Genes: ARO1

277. Xylitol:NADP+ 4-oxidoreductase (L-xylulose-forming) (r_4490)
   H+ + NADPH + L-xylulose <=> NADP(+) + xylitol  (cytoplasm)

278. 3-Oxopropanoate:NADP+ oxidoreductase (decarboxylating, CoA-acetylating) (r_4574)
   NADP(+) + CoA + 3-oxopropanoate => NADPH + acetyl-CoA + CO2  (cytoplasm)

279. alcohol acetyltransferase (isoamyl alcohol) (r_0160_2)
   acetyl-CoA + isoamylol => CoA + isoamyl acetate  (cytoplasm)
   Genes: ATF1

280. alcohol acetyltransferase (isobutyl alcohol) (r_0161_1)
   acetyl-CoA + isobutanol => CoA + isobutyl acetate  (cytoplasm)
   Genes: ATF2

281. isobutyl acetate-hydrolyzing esterase (r_0657)
   H2O + isobutyl acetate => H+ + acetate + isobutanol  (cytoplasm)
   Genes: IAH1

282. alcohol acetyltransferase (isobutyl alcohol) (r_0161_2)
   acetyl-CoA + isobutanol => CoA + isobutyl acetate  (cytoplasm)
   Genes: ATF1

283. alcohol acetyltransferase (phenylethanol alcohol) (r_0162_1)
   acetyl-CoA + 2-phenylethanol => CoA + phenethyl acetate  (cytoplasm)
   Genes: ATF2

284. alcohol acetyltransferase (phenylethanol alcohol) (r_0162_2)
   acetyl-CoA + 2-phenylethanol => CoA + phenethyl acetate  (cytoplasm)
   Genes: ATF1

285. carnitine O-acetyltransferase (r_0252_1)
   acetyl-CoA + (R)-carnitine => CoA + O-acetylcarnitine  (cytoplasm)
   Genes: YAT1

286. carnitine O-acetyltransferase (r_0252_2)
   acetyl-CoA + (R)-carnitine => CoA + O-acetylcarnitine  (cytoplasm)
   Genes: YAT2

287. homoserine O-trans-acetylase (r_0549)
   acetyl-CoA + L-homoserine => CoA + O-acetyl-L-homoserine  (cytoplasm)
   Genes: MET2

288. O-acetylhomoserine (thiol)-lyase (r_0812)
   O-acetyl-L-homoserine + methanethiol => H+ + L-methionine + acetate  (cytoplasm)
   Genes: MET17

289. O-acetylhomoserine (thiol)-lyase (r_0813)
   O-acetyl-L-homoserine + hydrogen sulfide => H+ + L-homocysteine + acetate  (cytoplasm)
   Genes: MET17

290. O4-succinyl-L-homoserine:hydrogen sulfide S-(3-amino-3-carboxypropyl)transferase; O-succinyl-L-homoserine succinate-lyase (adding hydrogen sulfide) (r_4484_1_rvs)
   L-homocysteine + succinate => hydrogen sulfide + O-succinyl-L-homoserine  (cytoplasm)
   Genes: STR2

291. cysteine synthase (r_0312)
   hydrogen sulfide + O-acetyl-L-serine => H+ + acetate + L-cysteine  (cytoplasm)
   Genes: MET17

292. cysteinyl-tRNA synthetase (r_0313)
   ATP + L-cysteine + tRNA(Cys) => AMP + diphosphate + Cys-tRNA(Cys)  (cytoplasm)
   Genes: CRS1

293. r_Q0085_peptide_translation
   1042 H2O + 521 ATP + 521 GTP + 15 Ala-tRNA(Ala) + 4 Arg-tRNA(Arg) + 14 Asn-tRNA(Asn) + 4 Asp-tRNA(Asp) + Cys-tRNA(Cys) + 5 Gln-tRNA(Gln) + 4 Glu-tRNA(Glu) + 17 Gly-tRNA(Gly) + 4 His-tRNA(His) + 34 Ile-tRNA(Ile) + 46 Leu-tRNA(Leu) + 5 Lys-tRNA(Lys) + 12 Met-tRNA(Met) + 22 Phe-tRNA(Phe) + 8 Pro-tRNA(Pro) + 18 Ser-tRNA(Ser) + 18 Thr-tRNA(Thr) + 5 Trp-tRNA(Trp) + 11 Tyr-tRNA(Tyr) + 13 Val-tRNA(Val) => 1042 H+ + 1042 phosphate + 521 ADP + 521 GDP + 15 tRNA(Ala) + 4 tRNA(Arg) + 14 tRNA(Asn) + 4 tRNA(Asp) + tRNA(Cys) + 5 tRNA(Gln) + 4 tRNA(Glu) + 17 tRNA(Gly) + 4 tRNA(His) + 34 tRNA(Ile) + 46 tRNA(Leu) + 5 tRNA(Lys) + 12 tRNA(Met) + 22 tRNA(Phe) + 8 tRNA(Pro) + 18 tRNA(Ser) + 18 tRNA(Thr) + 5 tRNA(Trp) + 11 tRNA(Tyr) + 13 tRNA(Val) + Q0085_peptide  (cytoplasm)

294. arginyl-tRNA synthetase (r_0209)
   ATP + L-arginine + tRNA(Arg) => AMP + diphosphate + Arg-tRNA(Arg)  (cytoplasm)
   Genes: YDR341C

295. L-arginyl-tRNA(Arg):protein arginyltransferase (r_4239_fwd)
   Arg-tRNA(Arg) + Protein => H+ + tRNA(Arg) + L-Arginyl-protein  (cytoplasm)
   Genes: ATE1

296. L-arginyl-tRNA(Arg):protein arginyltransferase (r_4239_rvs)
   H+ + tRNA(Arg) + L-Arginyl-protein => Arg-tRNA(Arg) + Protein  (cytoplasm)
   Genes: ATE1

297. r_Q0080_peptide_translation
   198 H2O + 99 ATP + 99 GTP + 2 Arg-tRNA(Arg) + Asn-tRNA(Asn) + 3 Gln-tRNA(Gln) + Gly-tRNA(Gly) + 4 Ile-tRNA(Ile) + 12 Leu-tRNA(Leu) + Lys-tRNA(Lys) + 5 Met-tRNA(Met) + 7 Phe-tRNA(Phe) + 3 Pro-tRNA(Pro) + 3 Ser-tRNA(Ser) + 2 Thr-tRNA(Thr) + 3 Tyr-tRNA(Tyr) + 2 Val-tRNA(Val) => 198 H+ + 198 phosphate + 99 ADP + 99 GDP + 2 tRNA(Arg) + tRNA(Asn) + 3 tRNA(Gln) + tRNA(Gly) + 4 tRNA(Ile) + 12 tRNA(Leu) + tRNA(Lys) + 5 tRNA(Met) + 7 tRNA(Phe) + 3 tRNA(Pro) + 3 tRNA(Ser) + 2 tRNA(Thr) + 3 tRNA(Tyr) + 2 tRNA(Val) + Q0080_peptide  (cytoplasm)

298. Asparaginyl-tRNA synthetase (r_0212)
   ATP + L-asparagine + tRNA(Asn) => AMP + diphosphate + Asn-tRNA(Asn)  (cytoplasm)
   Genes: DED81

299. r_Q0105_peptide_translation
   1546 H2O + 773 ATP + 773 GTP + 22 Ala-tRNA(Ala) + 11 Arg-tRNA(Arg) + 20 Asn-tRNA(Asn) + 8 Asp-tRNA(Asp) + 4 Cys-tRNA(Cys) + 6 Gln-tRNA(Gln) + 5 Glu-tRNA(Glu) + 25 Gly-tRNA(Gly) + 13 His-tRNA(His) + 40 Ile-tRNA(Ile) + 43 Leu-tRNA(Leu) + 7 Lys-tRNA(Lys) + 18 Met-tRNA(Met) + 36 Phe-tRNA(Phe) + 19 Pro-tRNA(Pro) + 28 Ser-tRNA(Ser) + 16 Thr-tRNA(Thr) + 7 Trp-tRNA(Trp) + 21 Tyr-tRNA(Tyr) + 37 Val-tRNA(Val) => 1546 H+ + 1546 phosphate + 773 ADP + 773 GDP + 22 tRNA(Ala) + 11 tRNA(Arg) + 20 tRNA(Asn) + 8 tRNA(Asp) + 4 tRNA(Cys) + 6 tRNA(Gln) + 5 tRNA(Glu) + 25 tRNA(Gly) + 13 tRNA(His) + 40 tRNA(Ile) + 43 tRNA(Leu) + 7 tRNA(Lys) + 18 tRNA(Met) + 36 tRNA(Phe) + 19 tRNA(Pro) + 28 tRNA(Ser) + 16 tRNA(Thr) + 7 tRNA(Trp) + 21 tRNA(Tyr) + 37 tRNA(Val) + Q0105_peptide  (cytoplasm)

300. Aspartyl-tRNA synthetase (r_0220)
   ATP + L-aspartate + tRNA(Asp) => AMP + diphosphate + Asp-tRNA(Asp)  (cytoplasm)
   Genes: DPS1

301. r_Q0130_peptide_translation
   310 H2O + 155 ATP + 155 GTP + 10 Ala-tRNA(Ala) + Arg-tRNA(Arg) + 2 Asn-tRNA(Asn) + Asp-tRNA(Asp) + Cys-tRNA(Cys) + Gln-tRNA(Gln) + Glu-tRNA(Glu) + 10 Gly-tRNA(Gly) + 9 Ile-tRNA(Ile) + 12 Leu-tRNA(Leu) + 2 Lys-tRNA(Lys) + 4 Met-tRNA(Met) + 6 Phe-tRNA(Phe) + 2 Pro-tRNA(Pro) + 5 Ser-tRNA(Ser) + 3 Thr-tRNA(Thr) + Tyr-tRNA(Tyr) + 6 Val-tRNA(Val) => 310 H+ + 310 phosphate + 155 ADP + 155 GDP + 10 tRNA(Ala) + tRNA(Arg) + 2 tRNA(Asn) + tRNA(Asp) + tRNA(Cys) + tRNA(Gln) + tRNA(Glu) + 10 tRNA(Gly) + 9 tRNA(Ile) + 12 tRNA(Leu) + 2 tRNA(Lys) + 4 tRNA(Met) + 6 tRNA(Phe) + 2 tRNA(Pro) + 5 tRNA(Ser) + 3 tRNA(Thr) + tRNA(Tyr) + 6 tRNA(Val) + Q0130_peptide  (cytoplasm)

302. glutaminyl-tRNA synthetase (r_0478)
   L-glutamine + ATP + tRNA(Gln) => AMP + diphosphate + Gln-tRNA(Gln)  (cytoplasm)
   Genes: GLN4

303. r_Q0250_peptide_translation
   1010 H2O + 505 ATP + 505 GTP + 15 Ala-tRNA(Ala) + 5 Arg-tRNA(Arg) + 8 Asn-tRNA(Asn) + 14 Asp-tRNA(Asp) + 4 Cys-tRNA(Cys) + 9 Gln-tRNA(Gln) + 16 Glu-tRNA(Glu) + 12 Gly-tRNA(Gly) + 5 His-tRNA(His) + 26 Ile-tRNA(Ile) + 29 Leu-tRNA(Leu) + 8 Lys-tRNA(Lys) + 9 Met-tRNA(Met) + 12 Phe-tRNA(Phe) + 13 Pro-tRNA(Pro) + 13 Ser-tRNA(Ser) + 16 Thr-tRNA(Thr) + 5 Trp-tRNA(Trp) + 14 Tyr-tRNA(Tyr) + 19 Val-tRNA(Val) => 1010 H+ + 1010 phosphate + 505 ADP + 505 GDP + 15 tRNA(Ala) + 5 tRNA(Arg) + 8 tRNA(Asn) + 14 tRNA(Asp) + 4 tRNA(Cys) + 9 tRNA(Gln) + 16 tRNA(Glu) + 12 tRNA(Gly) + 5 tRNA(His) + 26 tRNA(Ile) + 29 tRNA(Leu) + 8 tRNA(Lys) + 9 tRNA(Met) + 12 tRNA(Phe) + 13 tRNA(Pro) + 13 tRNA(Ser) + 16 tRNA(Thr) + 5 tRNA(Trp) + 14 tRNA(Tyr) + 19 tRNA(Val) + Q0250_peptide  (cytoplasm)

304. glutamyl-tRNA synthetase (r_0479)
   L-glutamate + ATP + tRNA(Glu) => AMP + diphosphate + Glu-tRNA(Glu)  (cytoplasm)
   Genes: GUS1

305. r_Q0275_peptide_translation
   1082 H2O + 541 ATP + 541 GTP + 22 Ala-tRNA(Ala) + 7 Arg-tRNA(Arg) + 9 Asn-tRNA(Asn) + 5 Asp-tRNA(Asp) + 2 Cys-tRNA(Cys) + 4 Gln-tRNA(Gln) + 7 Glu-tRNA(Glu) + 19 Gly-tRNA(Gly) + 15 His-tRNA(His) + 18 Ile-tRNA(Ile) + 36 Leu-tRNA(Leu) + 2 Lys-tRNA(Lys) + 14 Met-tRNA(Met) + 16 Phe-tRNA(Phe) + 9 Pro-tRNA(Pro) + 16 Ser-tRNA(Ser) + 20 Thr-tRNA(Thr) + 9 Trp-tRNA(Trp) + 15 Tyr-tRNA(Tyr) + 25 Val-tRNA(Val) => 1082 H+ + 1082 phosphate + 541 ADP + 541 GDP + 22 tRNA(Ala) + 7 tRNA(Arg) + 9 tRNA(Asn) + 5 tRNA(Asp) + 2 tRNA(Cys) + 4 tRNA(Gln) + 7 tRNA(Glu) + 19 tRNA(Gly) + 15 tRNA(His) + 18 tRNA(Ile) + 36 tRNA(Leu) + 2 tRNA(Lys) + 14 tRNA(Met) + 16 tRNA(Phe) + 9 tRNA(Pro) + 16 tRNA(Ser) + 20 tRNA(Thr) + 9 tRNA(Trp) + 15 tRNA(Tyr) + 25 tRNA(Val) + Q0275_peptide  (cytoplasm)

306. glycyl-tRNA synthetase (r_0512_1)
   ATP + L-glycine + tRNA(Gly) => AMP + diphosphate + Gly-tRNA(Gly)  (cytoplasm)
   Genes: GRS1

307. r_YAL012W_peptide_translation
   1582 H2O + 791 ATP + 791 GTP + 41 Ala-tRNA(Ala) + 13 Arg-tRNA(Arg) + 22 Asn-tRNA(Asn) + 21 Asp-tRNA(Asp) + 15 Gln-tRNA(Gln) + 21 Glu-tRNA(Glu) + 28 Gly-tRNA(Gly) + 14 His-tRNA(His) + 24 Ile-tRNA(Ile) + 40 Leu-tRNA(Leu) + 22 Lys-tRNA(Lys) + 4 Met-tRNA(Met) + 14 Phe-tRNA(Phe) + 17 Pro-tRNA(Pro) + 29 Ser-tRNA(Ser) + 28 Thr-tRNA(Thr) + 2 Trp-tRNA(Trp) + 10 Tyr-tRNA(Tyr) + 30 Val-tRNA(Val) => 1582 H+ + 1582 phosphate + 791 ADP + 791 GDP + 41 tRNA(Ala) + 13 tRNA(Arg) + 22 tRNA(Asn) + 21 tRNA(Asp) + 15 tRNA(Gln) + 21 tRNA(Glu) + 28 tRNA(Gly) + 14 tRNA(His) + 24 tRNA(Ile) + 40 tRNA(Leu) + 22 tRNA(Lys) + 4 tRNA(Met) + 14 tRNA(Phe) + 17 tRNA(Pro) + 29 tRNA(Ser) + 28 tRNA(Thr) + 2 tRNA(Trp) + 10 tRNA(Tyr) + 30 tRNA(Val) + YAL012W_peptide  (cytoplasm)

308. YAL012W folding into c (YAL012W_folding_c)
   YAL012W_peptide => YAL012W_folding  (cytoplasm)

309. r_0310_complex_formation
   4 YAL012W_folding => r_0310_complex  (cytoplasm)

310. r_0815_3_fwd_complex_formation
   4 YAL012W_folding => r_0815_3_fwd_complex  (cytoplasm)

311. r_0815_3_rvs_complex_formation
   4 YAL012W_folding => r_0815_3_rvs_complex  (cytoplasm)

312. YAL012W Misfolding (YAL012W_misfold_c)
   YAL012W_folding => YAL012W_misfolding  (cytoplasm)

313. YAL012W Misfolding (YAL012W_degradation_misfolding_c)
   YAL012W_misfolding => YAL012W_subunit  (cytoplasm)

314. r_YAL012W_subunit_degradation
   512 H2O + 512 ATP + YAL012W_subunit => 512 H+ + 512 phosphate + 21 L-glutamate + 4 L-methionine + 41 L-alanine + 15 L-glutamine + 512 ADP + 21 L-aspartate + 28 L-glycine + 13 L-arginine + 22 L-asparagine + 29 L-serine + 14 L-histidine + 24 L-isoleucine + 17 L-proline + 28 L-threonine + 2 L-tryptophan + 10 L-tyrosine + 40 L-leucine + 22 L-lysine + 14 L-phenylalanine + 30 L-valine  (cytoplasm)

315. 8-amino-7-oxononanoate synthase (r_0094)
   L-alanine + pimeloyl-CoA => 4 H+ + CoA + CO2 + 8-amino-7-oxononanoate  (cytoplasm)

316. g-glutamyltransferase (r_0457)
   L-alanine + glutathione => L-cysteinylglycine + L-gamma-glutamyl-L-alanine  (cytoplasm)
   Genes: ECM38

317. L-cysteinylglycine dipeptidase (r_4214_fwd)
   H2O + L-cysteinylglycine => L-glycine + L-cysteine  (cytoplasm)
   Genes: DUG1

318. gamma-glutamylcysteine synthetase (r_0460)
   L-glutamate + ATP + L-cysteine => H+ + phosphate + ADP + L-gamma-glutamyl-L-cysteine  (cytoplasm)
   Genes: GSH1

319. O-succinylhomoserine lyase (L-cysteine) (r_0815_1_fwd)
   L-cysteine + O-succinyl-L-homoserine => H+ + L-cystathionine + succinate  (cytoplasm)
   Genes: HSU1

320. cystathionine g-lyase (r_0310)
   H2O + L-cystathionine => ammonium + 2-oxobutanoate + L-cysteine  (cytoplasm)
   Genes: CYS3

321. O-Succinyl-L-homoserine succinate-lyase (deaminating; 2-oxobutanoate-forming) (r_4274_1_rvs)
   H+ + ammonium + 2-oxobutanoate + succinate => H2O + O-succinyl-L-homoserine  (cytoplasm)
   Genes: HSU1

322. O-succinylhomoserine lyase (L-cysteine) (r_0815_2_fwd)
   L-cysteine + O-succinyl-L-homoserine => H+ + L-cystathionine + succinate  (cytoplasm)
   Genes: YML082W

323. O-succinylhomoserine lyase (L-cysteine) (r_0815_2_rvs)
   H+ + L-cystathionine + succinate => L-cysteine + O-succinyl-L-homoserine  (cytoplasm)
   Genes: YML082W

324. O-succinylhomoserine lyase (L-cysteine) (r_0815_3_fwd)
   L-cysteine + O-succinyl-L-homoserine => H+ + L-cystathionine + succinate  (cytoplasm)
   Genes: CYS3

325. O-succinylhomoserine lyase (L-cysteine) (r_0815_3_rvs)
   H+ + L-cystathionine + succinate => L-cysteine + O-succinyl-L-homoserine  (cytoplasm)
   Genes: CYS3

326. thiazole phosphate synthesis (ribose 5-phosphate) (r_2070)
   H+ + L-glycine + L-cysteine + O-acetyl-L-homoserine + ribose-5-phosphate => pyruvate + 3 H2O + ammonium + CO2 + gamma-aminobutyrate + acetate + 4-methyl-5-(2-phosphonooxyethyl)thiazole  (cytoplasm)

327. thiamine-phosphate diphosphorylase (r_1036)
   H+ + 4-methyl-5-(2-phosphonooxyethyl)thiazole + 4-amino-2-methyl-5-diphosphomethylpyrimidine => diphosphate + TMP  (cytoplasm)
   Genes: THI6

328. thiamin phosphatase (r_2064)
   H2O + TMP => phosphate + thiamine  (cytoplasm)
   Genes: DIA3

329. thiamine diphosphokinase (r_1034)
   ATP + thiamine => H+ + AMP + TDP  (cytoplasm)
   Genes: THI80

330. thiamine-diphosphate kinase (r_1035)
   ATP + TDP => ADP + thiamine(1+) triphosphate(4-)  (cytoplasm)
   Genes: THI80

331. cofactor pseudoreaction (r_4598)
   0.00265 NAD + 0.00015 NADH + 0.00057 NADP(+) + 0.0027 NADPH + 0.00019 CoA + 6.34e-05 THF + 1e-05 FAD + 0.00099 riboflavin + 1.2e-06 TDP + 1e-06 heme a => cofactor  (cytoplasm)

332. thiaminase (r_2065)
   H2O + thiamine => H+ + 5-(2-hydroxyethyl)-4-methylthiazole + 4-amino-5-hydroxymethyl-2-methylpyrimidine  (cytoplasm)

333. hydroxymethylpyrimidine kinase (ATP) (r_0561_1)
   ATP + 4-amino-5-hydroxymethyl-2-methylpyrimidine => H+ + ADP + 4-amino-2-methyl-5-phosphomethylpyrimidine  (cytoplasm)
   Genes: THI20

334. phosphomethylpyrimidine kinase (r_0903_1)
   ATP + 4-amino-2-methyl-5-phosphomethylpyrimidine => ADP + 4-amino-2-methyl-5-diphosphomethylpyrimidine  (cytoplasm)
   Genes: THI20

335. phosphomethylpyrimidine kinase (r_0903_2)
   ATP + 4-amino-2-methyl-5-phosphomethylpyrimidine => ADP + 4-amino-2-methyl-5-diphosphomethylpyrimidine  (cytoplasm)
   Genes: THI21

336. phosphomethylpyrimidine kinase (r_0903_3)
   ATP + 4-amino-2-methyl-5-phosphomethylpyrimidine => ADP + 4-amino-2-methyl-5-diphosphomethylpyrimidine  (cytoplasm)
   Genes: THI22

337. hydroxymethylpyrimidine kinase (ATP) (r_0561_2)
   ATP + 4-amino-5-hydroxymethyl-2-methylpyrimidine => H+ + ADP + 4-amino-2-methyl-5-phosphomethylpyrimidine  (cytoplasm)
   Genes: THI21

338. hydroxymethylpyrimidine kinase (ATP) (r_0561_3)
   ATP + 4-amino-5-hydroxymethyl-2-methylpyrimidine => H+ + ADP + 4-amino-2-methyl-5-phosphomethylpyrimidine  (cytoplasm)
   Genes: THI22

339. hydroxyethylthiazole kinase (r_0556)
   ATP + 5-(2-hydroxyethyl)-4-methylthiazole => H+ + ADP + 4-methyl-5-(2-phosphonooxyethyl)thiazole  (cytoplasm)
   Genes: THI6

340. thiamine-phosphate kinase (r_2069)
   ATP + TMP => ADP + TDP  (cytoplasm)

341. pyruvate carboxylase (r_0958_1)
   pyruvate + ATP + bicarbonate => H+ + phosphate + ADP + oxaloacetate  (cytoplasm)
   Genes: PYC2

342. malate dehydrogenase, cytoplasmic (r_0714_rvs)
   H+ + NADH + oxaloacetate => NAD + (S)-malate  (cytoplasm)
   Genes: MDH2

343. malate dehydrogenase, cytoplasmic (r_0714_fwd)
   NAD + (S)-malate => H+ + NADH + oxaloacetate  (cytoplasm)
   Genes: MDH2

344. phosphoenolpyruvate carboxykinase (r_0884)
   ATP + oxaloacetate => CO2 + phosphoenolpyruvate + ADP  (cytoplasm)
   Genes: PCK1

345. 3-deoxy-D-arabino-heptulosonate 7-phosphate synthetase (r_0042_2)
   H2O + D-erythrose 4-phosphate + phosphoenolpyruvate => phosphate + 7-phospho-2-dehydro-3-deoxy-D-arabino-heptonic acid  (cytoplasm)
   Genes: ARO3

346. 3-phosphoshikimate 1-carboxyvinyltransferase (r_0065)
   phosphoenolpyruvate + 3-phosphoshikimic acid => phosphate + 5-O-(1-carboxyvinyl)-3-phosphoshikimic acid  (cytoplasm)
   Genes: ARO1

347. chorismate synthase (r_0279)
   5-O-(1-carboxyvinyl)-3-phosphoshikimic acid => phosphate + chorismate  (cytoplasm)
   Genes: ARO2

348. 4-amino-4-deoxychorismate synthase (r_0066)
   chorismate + L-glutamine => L-glutamate + 4-amino-4-deoxychorismate  (cytoplasm)
   Genes: ABZ1

349. 4-aminobenzoate synthase (r_0067)
   4-amino-4-deoxychorismate => pyruvate + H+ + 4-aminobenzoate  (cytoplasm)
   Genes: ABZ2

350. pyruvate carboxylase (r_0958_2)
   pyruvate + ATP + bicarbonate => H+ + phosphate + ADP + oxaloacetate  (cytoplasm)
   Genes: PYC1

351. oxaloacetate carboxy-lyase (pyruvate-forming) (r_4185)
   H+ + oxaloacetate => pyruvate + CO2  (cytoplasm)
   Genes: YER010C

352. pyruvate decarboxylase (r_0959_1)
   pyruvate + H+ => CO2 + acetaldehyde  (cytoplasm)
   Genes: PDC6

353. alcohol dehydrogenase, (acetaldehyde to ethanol) (r_2115_2)
   H+ + NADH + acetaldehyde => NAD + ethanol  (cytoplasm)
   Genes: ADH1

354. alcohol dehydrogenase (ethanol to acetaldehyde) (r_0163)
   NAD + ethanol => H+ + NADH + acetaldehyde  (cytoplasm)
   Genes: ADH2

355. acetaldehyde dehydrogenase (r_2116_1)
   NAD + H2O + acetaldehyde => H+ + NADH + acetate  (cytoplasm)
   Genes: HFD1

356. acetaldehyde dehydrogenase (r_2116_2)
   NAD + H2O + acetaldehyde => H+ + NADH + acetate  (cytoplasm)
   Genes: ALD2

357. acetaldehyde dehydrogenase (r_2116_3)
   NAD + H2O + acetaldehyde => H+ + NADH + acetate  (cytoplasm)
   Genes: ALD5

358. acetaldehyde dehydrogenase (r_2116_4)
   NAD + H2O + acetaldehyde => H+ + NADH + acetate  (cytoplasm)
   Genes: ALD4

359. ethylnitronate:oxygen 2-oxidoreductase (nitrite-forming) (r_4273_rvs)
   2 H+ + H2O + acetaldehyde + FMN + Nitrite => oxygen + FMNH2 + Ethylnitronate  (cytoplasm)
   Genes: YJR149W

360. FMNH2-dependent alkanesulfonate monooxygenase (r_4432)
   oxygen + FMNH2 + 2-hydroxyethane-1-sulfonate => H+ + H2O + FMN + sulphite + glycolaldehyde  (cytoplasm)

361. fumarate reductase (FMN) (r_1000_rvs)
   FMN + succinate => fumarate + FMNH2  (cytoplasm)
   Genes: FRD1

362. riboflavin-5-phosphate phosphohydrolase (r_4216_fwd)
   H2O + FMN => phosphate + riboflavin  (cytoplasm)
   Genes: DIA3

363. riboflavin-5-phosphate phosphohydrolase (r_4216_rvs)
   phosphate + riboflavin => H2O + FMN  (cytoplasm)
   Genes: DIA3 Closed in the default model.

364. sulfite reductase (NADPH2) (r_1027)
   5 H+ + 3 NADPH + sulphite => 3 H2O + 3 NADP(+) + hydrogen sulfide  (cytoplasm)
   Genes: MET10 and MET5

365. Hydrogen sulfide oxidation (r_4481)
   2 oxygen + hydrogen sulfide => H+ + sulphate  (cytoplasm)

366. sulfate adenylyltransferase (r_1025)
   H+ + ATP + sulphate => diphosphate + 5'-adenylyl sulfate  (cytoplasm)
   Genes: MET3

367. adenylyl-sulfate kinase (r_0154)
   ATP + 5'-adenylyl sulfate => H+ + ADP + 3'-phospho-5'-adenylyl sulfate  (cytoplasm)
   Genes: MET14

368. phosphoadenylyl-sulfate reductase (thioredoxin) (r_0883_1)
   3'-phospho-5'-adenylyl sulfate + TRX1 => 2 H+ + adenosine 3',5'-bismonophosphate + TRX1 disulphide + sulphite  (cytoplasm)
   Genes: TRX2 and MET16

369. 3',5'-bisphosphate nucleotidase (r_0032)
   H2O + adenosine 3',5'-bismonophosphate => phosphate + AMP  (cytoplasm)
   Genes: MET22

370. thioredoxin reductase (NADPH) (r_1038_3)
   H+ + NADPH + TRX1 disulphide => NADP(+) + TRX1  (cytoplasm)
   Genes: TRR1

371. (R)-2,3-Dihydroxy-3-methylbutanoate:NADP+ oxidoreductase (isomerizing) (r_4576)
   NADP(+) + (R)-2,3-dihydroxy-3-methylbutanoate <=> H+ + NADPH + 3-hydroxy-3-methyl-2-oxobutanoate  (cytoplasm)

372. (R)-2,3-dihydroxy-3-methylbutanoate:NADP+ oxidoreductase (isomerizing) (r_4580)
   NADP(+) + (R)-2,3-dihydroxy-3-methylbutanoate <=> H+ + NADPH + (2S)-2-acetolactate  (cytoplasm)

373. phosphoadenylyl-sulfate reductase (thioredoxin) (r_0883_2)
   3'-phospho-5'-adenylyl sulfate + TRX1 => 2 H+ + adenosine 3',5'-bismonophosphate + TRX1 disulphide + sulphite  (cytoplasm)
   Genes: TRX1 and MET16

374. ribonucleoside-triphosphate reductase (ATP) (r_0970)
   ATP + TRX1 => H2O + dATP + TRX1 disulphide  (cytoplasm)
   Genes: TRX2

375. ribonucleoside-triphosphate reductase (CTP) (r_0971)
   CTP + TRX1 => H2O + dCTP + TRX1 disulphide  (cytoplasm)
   Genes: TRX2

376. dCTP deaminase (r_0327)
   H+ + H2O + dCTP => ammonium + dUTP  (cytoplasm)
   Genes: DCD1

377. dUTP diphosphatase (r_0364_1)
   H2O + dUTP => H+ + diphosphate + dUMP  (cytoplasm)
   Genes: HAM1

378. dCMP deaminase (r_0326_rvs)
   ammonium + dUMP => H+ + H2O + dCMP  (cytoplasm)
   Genes: DCD1

379. dCMP deaminase (r_0326_fwd)
   H+ + H2O + dCMP => ammonium + dUMP  (cytoplasm)
   Genes: DCD1

380. thymidylate synthase (r_1045)
   5,10-methylenetetrahydrofolate + dUMP => dihydrofolic acid + dTMP  (cytoplasm)
   Genes: CDC21

381. dTMP kinase (r_0363)
   ATP + dTMP => ADP + dTDP  (cytoplasm)
   Genes: CDC8

382. nucleoside diphosphate kinase (r_0799)
   ATP + dTDP => ADP + dTTP  (cytoplasm)
   Genes: YNK1

383. dTTP diphosphohydrolase (r_4268)
   H2O + dTTP => H+ + diphosphate + dTMP  (cytoplasm)
   Genes: HAM1

384. 5'-nucleotidase (dTMP) (r_1617)
   H2O + dTMP => phosphate + thymidine  (cytoplasm)

385. thymidine kinase (ATP:thymidine) (r_2074)
   ATP + thymidine => H+ + ADP + dTMP  (cytoplasm)

386. uridylate kinase (dUMP) (r_1079)
   ATP + dUMP => ADP + dUDP  (cytoplasm)
   Genes: URA6

387. nucleoside diphosphate kinase (r_0803_fwd)
   ATP + dUDP => ADP + dUTP  (cytoplasm)
   Genes: YNK1

388. dUTP diphosphatase (r_0364_2)
   H2O + dUTP => H+ + diphosphate + dUMP  (cytoplasm)
   Genes: DUT1

389. 5'-nucleotidase (dUMP) (r_1618)
   H2O + dUMP => phosphate + 2'-deoxyuridine  (cytoplasm)

390. deoxyuridine kinase (ATP:deoxyuridine) (r_1734)
   ATP + 2'-deoxyuridine => H+ + ADP + dUMP  (cytoplasm)

391. nucleoside diphosphate kinase (r_0803_rvs)
   ADP + dUTP => ATP + dUDP  (cytoplasm)
   Genes: YNK1

392. 5'-nucleotidase (dCMP) (r_1615)
   H2O + dCMP => phosphate + deoxycytidine  (cytoplasm)

393. deoxycytidine deaminase (r_0329)
   H+ + H2O + deoxycytidine => ammonium + 2'-deoxyuridine  (cytoplasm)
   Genes: CDD1

394. cytidylate kinase (dCMP) (r_1704)
   ATP + dCMP <=> ADP + dCDP  (cytoplasm)

395. nucleoside diphosphate kinase (r_0797)
   ATP + dCDP => ADP + dCTP  (cytoplasm)
   Genes: YNK1

396. ribonucleoside-triphosphate reductase (GTP) (r_0972)
   GTP + TRX1 => H2O + TRX1 disulphide + dGTP  (cytoplasm)
   Genes: TRX2

397. nucleoside-triphosphatase (dGTP) (r_1975)
   H2O + dGTP => H+ + phosphate + dGDP  (cytoplasm)

398. deoxyguanylate kinase (dGMP:ATP) (r_0330_rvs)
   ADP + dGDP => ATP + dGMP  (cytoplasm)
   Genes: GUK1

399. deoxyguanylate kinase (dGMP:ATP) (r_0330_fwd)
   ATP + dGMP => ADP + dGDP  (cytoplasm)
   Genes: GUK1

400. nucleoside diphosphate kinase (r_0798)
   ATP + dGDP => ADP + dGTP  (cytoplasm)
   Genes: YNK1

401. 2'-Deoxyguanosine 5'-triphosphate diphosphohydrolase (r_4267)
   H2O + dGTP => H+ + diphosphate + dGMP  (cytoplasm)
   Genes: HAM1

402. 5'-nucleotidase (dGMP) (r_1616)
   H2O + dGMP => phosphate + 2'-deoxyguanosine  (cytoplasm)

403. nucleoside-diphosphatase (dGDP) (r_1974)
   H2O + dGDP => H+ + phosphate + dGMP  (cytoplasm)

404. ribonucleoside-triphosphate reductase (UTP) (r_0973)
   UTP + TRX1 => H2O + dUTP + TRX1 disulphide  (cytoplasm)
   Genes: TRX2

405. ribonucleotide reductase (r_0974_1)
   ADP + TRX1 => H2O + dADP + TRX1 disulphide  (cytoplasm)
   Genes: RNR1

406. ribonucleotide reductase (r_0974_2)
   ADP + TRX1 => H2O + dADP + TRX1 disulphide  (cytoplasm)
   Genes: RNR4

407. ribonucleotide reductase (r_0974_3)
   ADP + TRX1 => H2O + dADP + TRX1 disulphide  (cytoplasm)
   Genes: RNR3

408. ribonucleotide reductase (r_0974_4)
   ADP + TRX1 => H2O + dADP + TRX1 disulphide  (cytoplasm)
   Genes: RNR2

409. ribonucleotide reductase (r_0976_1)
   CDP + TRX1 => H2O + TRX1 disulphide + dCDP  (cytoplasm)
   Genes: RNR1

410. ribonucleotide reductase (r_0976_2)
   CDP + TRX1 => H2O + TRX1 disulphide + dCDP  (cytoplasm)
   Genes: RNR4

411. ribonucleotide reductase (r_0976_3)
   CDP + TRX1 => H2O + TRX1 disulphide + dCDP  (cytoplasm)
   Genes: RNR3

412. ribonucleotide reductase (r_0976_4)
   CDP + TRX1 => H2O + TRX1 disulphide + dCDP  (cytoplasm)
   Genes: RNR2

413. ribonucleotide reductase (r_0978_1)
   GDP + TRX1 => H2O + dGDP + TRX1 disulphide  (cytoplasm)
   Genes: RNR1

414. ribonucleotide reductase (r_0978_2)
   GDP + TRX1 => H2O + dGDP + TRX1 disulphide  (cytoplasm)
   Genes: RNR4

415. ribonucleotide reductase (r_0978_3)
   GDP + TRX1 => H2O + dGDP + TRX1 disulphide  (cytoplasm)
   Genes: RNR3

416. ribonucleotide reductase (r_0978_4)
   GDP + TRX1 => H2O + dGDP + TRX1 disulphide  (cytoplasm)
   Genes: RNR2

417. L-methionine:thioredoxin-disulfide S-oxidoreductase (r_4186_rvs)
   TRX1 + L-methionine (S)-S-oxide => H2O + L-methionine + TRX1 disulphide  (cytoplasm)
   Genes: MXR1

418. L-methionine:oxidized-thioredoxin S-oxidoreductase (r_4202_rvs)
   TRX1 + L-Methionine S-oxide => H2O + L-methionine + TRX1 disulphide  (cytoplasm)
   Genes: YKL069W

419. sulfate adenylyltransferase (ADP) (r_1026)
   H+ + ADP + sulphate => phosphate + 5'-adenylyl sulfate  (cytoplasm)
   Genes: APA1

420. ion pseudoreaction (r_4599)
   3.04e-05 iron(2+) + 0.02 sulphate + 0.00363 potassium + 0.00397 sodium + 0.00129 chloride + 0.00273 Mn(2+) + 0.000748 Zn(2+) + 0.000217 Ca(2+) + 0.00124254 Mg(2+) + 0.000659 Cu2(+) => ion  (cytoplasm)

421. O4-succinyl-L-homoserine:hydrogen sulfide S-(3-amino-3-carboxypropyl)transferase; O-succinyl-L-homoserine succinate-lyase (adding hydrogen sulfide) (r_4484_1_fwd)
   hydrogen sulfide + O-succinyl-L-homoserine => L-homocysteine + succinate  (cytoplasm)
   Genes: STR2

422. O4-succinyl-L-homoserine:hydrogen sulfide S-(3-amino-3-carboxypropyl)transferase; O-succinyl-L-homoserine succinate-lyase (adding hydrogen sulfide) (r_4484_2_rvs)
   L-homocysteine + succinate => hydrogen sulfide + O-succinyl-L-homoserine  (cytoplasm)
   Genes: HSU1

423. O4-succinyl-L-homoserine:hydrogen sulfide S-(3-amino-3-carboxypropyl)transferase; O-succinyl-L-homoserine succinate-lyase (adding hydrogen sulfide) (r_4484_2_fwd)
   hydrogen sulfide + O-succinyl-L-homoserine => L-homocysteine + succinate  (cytoplasm)
   Genes: HSU1

424. O4-succinyl-L-homoserine:hydrogen sulfide S-(3-amino-3-carboxypropyl)transferase; O-succinyl-L-homoserine succinate-lyase (adding hydrogen sulfide) (r_4484_3_rvs)
   L-homocysteine + succinate => hydrogen sulfide + O-succinyl-L-homoserine  (cytoplasm)
   Genes: YML082W

425. O4-succinyl-L-homoserine:hydrogen sulfide S-(3-amino-3-carboxypropyl)transferase; O-succinyl-L-homoserine succinate-lyase (adding hydrogen sulfide) (r_4484_3_fwd)
   hydrogen sulfide + O-succinyl-L-homoserine => L-homocysteine + succinate  (cytoplasm)
   Genes: YML082W

426. O-Succinyl-L-homoserine succinate-lyase (deaminating; 2-oxobutanoate-forming) (r_4274_2_rvs)
   H+ + ammonium + 2-oxobutanoate + succinate => H2O + O-succinyl-L-homoserine  (cytoplasm)
   Genes: YML082W

427. O-Succinyl-L-homoserine succinate-lyase (deaminating; 2-oxobutanoate-forming) (r_4274_1_fwd)
   H2O + O-succinyl-L-homoserine => H+ + ammonium + 2-oxobutanoate + succinate  (cytoplasm)
   Genes: HSU1

428. 2-aminobutanoate:2-oxoglutarate aminotransferase (r_4355)
   L-glutamate + 2-oxobutanoate <=> 2-oxoglutarate + 2-aminobutanoate  (cytoplasm)

429. L-erythro-4-hydroxyglutamate:2-oxoglutarate aminotransferase (r_0681)
   2-oxoglutarate + erythro-4-hydroxy-L-glutamic acid => L-glutamate + 4-hydroxy-2-oxoglutarate  (cytoplasm)
   Genes: AAT2

430. glutamate 5-kinase (r_0468)
   L-glutamate + ATP => ADP + L-gamma-glutamyl phosphate  (cytoplasm)
   Genes: PRO1

431. glutamate-5-semialdehyde dehydrogenase (r_0473)
   H+ + NADPH + L-gamma-glutamyl phosphate => phosphate + NADP(+) + L-glutamic 5-semialdehyde  (cytoplasm)
   Genes: PRO2

432. L-glutamate 5-semialdehyde dehydratase (r_1887)
   L-glutamic 5-semialdehyde <=> H+ + H2O + 1-pyrroline-5-carboxylate  (cytoplasm)

433. pyrroline-5-carboxylate reductase (r_0957)
   2 H+ + NADPH + 1-pyrroline-5-carboxylate => NADP(+) + L-proline  (cytoplasm)
   Genes: PRO3

434. prolyl-tRNA synthetase (r_0941)
   ATP + L-proline + tRNA(Pro) => H+ + AMP + diphosphate + Pro-tRNA(Pro)  (cytoplasm)
   Genes: YHR020W

435. r_YAL022C_peptide_translation
   2074 H2O + 1037 ATP + 1037 GTP + 26 Ala-tRNA(Ala) + 18 Arg-tRNA(Arg) + 23 Asn-tRNA(Asn) + 25 Asp-tRNA(Asp) + 4 Cys-tRNA(Cys) + 12 Gln-tRNA(Gln) + 32 Glu-tRNA(Glu) + 29 Gly-tRNA(Gly) + 9 His-tRNA(His) + 44 Ile-tRNA(Ile) + 51 Leu-tRNA(Leu) + 20 Lys-tRNA(Lys) + 20 Met-tRNA(Met) + 40 Phe-tRNA(Phe) + 16 Pro-tRNA(Pro) + 48 Ser-tRNA(Ser) + 36 Thr-tRNA(Thr) + 8 Trp-tRNA(Trp) + 15 Tyr-tRNA(Tyr) + 42 Val-tRNA(Val) => 2074 H+ + 2074 phosphate + 1037 ADP + 1037 GDP + 26 tRNA(Ala) + 18 tRNA(Arg) + 23 tRNA(Asn) + 25 tRNA(Asp) + 4 tRNA(Cys) + 12 tRNA(Gln) + 32 tRNA(Glu) + 29 tRNA(Gly) + 9 tRNA(His) + 44 tRNA(Ile) + 51 tRNA(Leu) + 20 tRNA(Lys) + 20 tRNA(Met) + 40 tRNA(Phe) + 16 tRNA(Pro) + 48 tRNA(Ser) + 36 tRNA(Thr) + 8 tRNA(Trp) + 15 tRNA(Tyr) + 42 tRNA(Val) + YAL022C_peptide  (cytoplasm)

436. YAL022C_Post_translation_PSTA_sec_RAC_complex
   YAL022C_peptide => YAL022C_translocate_1  (cytoplasm)

437. YAL022C_Post_translation_PSTA_sec_Ssa1_Ydj1_Snl1_complex
   H2O + ATP + YAL022C_translocate_1 => H+ + phosphate + ADP + YAL022C_translocate_2  (cytoplasm)

438. YAL022C_Post_translation_PSTA_sec_SEC61SEC63C_complex
   YAL022C_translocate_2 => YAL022C_translocate_3  (cytoplasm)

439. glycyl-tRNA synthetase (r_0512_2)
   ATP + L-glycine + tRNA(Gly) => AMP + diphosphate + Gly-tRNA(Gly)  (cytoplasm)
   Genes: GRS2

440. r_YAL023C_peptide_translation
   3042 H2O + 1521 ATP + 1521 GTP + 45 Ala-tRNA(Ala) + 33 Arg-tRNA(Arg) + 37 Asn-tRNA(Asn) + 36 Asp-tRNA(Asp) + 11 Cys-tRNA(Cys) + 22 Gln-tRNA(Gln) + 30 Glu-tRNA(Glu) + 50 Gly-tRNA(Gly) + 21 His-tRNA(His) + 39 Ile-tRNA(Ile) + 79 Leu-tRNA(Leu) + 34 Lys-tRNA(Lys) + 25 Met-tRNA(Met) + 51 Phe-tRNA(Phe) + 35 Pro-tRNA(Pro) + 67 Ser-tRNA(Ser) + 37 Thr-tRNA(Thr) + 27 Trp-tRNA(Trp) + 34 Tyr-tRNA(Tyr) + 47 Val-tRNA(Val) => 3042 H+ + 3042 phosphate + 1521 ADP + 1521 GDP + 45 tRNA(Ala) + 33 tRNA(Arg) + 37 tRNA(Asn) + 36 tRNA(Asp) + 11 tRNA(Cys) + 22 tRNA(Gln) + 30 tRNA(Glu) + 50 tRNA(Gly) + 21 tRNA(His) + 39 tRNA(Ile) + 79 tRNA(Leu) + 34 tRNA(Lys) + 25 tRNA(Met) + 51 tRNA(Phe) + 35 tRNA(Pro) + 67 tRNA(Ser) + 37 tRNA(Thr) + 27 tRNA(Trp) + 34 tRNA(Tyr) + 47 tRNA(Val) + YAL023C_peptide  (cytoplasm)

441. YAL023C_Post_translation_PSTA_sec_RAC_complex
   YAL023C_peptide => YAL023C_translocate_1  (cytoplasm)

442. YAL023C_Post_translation_PSTA_sec_Ssa1_Ydj1_Snl1_complex
   H2O + ATP + YAL023C_translocate_1 => H+ + phosphate + ADP + YAL023C_translocate_2  (cytoplasm)

443. YAL023C_Post_translation_PSTA_sec_SEC61SEC63C_complex
   YAL023C_translocate_2 => YAL023C_translocate_3  (cytoplasm)

444. histidyl-tRNA synthetase (r_0539)
   ATP + L-histidine + tRNA(His) => AMP + diphosphate + His-tRNA(His)  (cytoplasm)
   Genes: HTS1

445. r_YAL026C_peptide_translation
   5426 H2O + 2713 ATP + 2713 GTP + 87 Ala-tRNA(Ala) + 58 Arg-tRNA(Arg) + 82 Asn-tRNA(Asn) + 85 Asp-tRNA(Asp) + 13 Cys-tRNA(Cys) + 47 Gln-tRNA(Gln) + 89 Glu-tRNA(Glu) + 76 Gly-tRNA(Gly) + 27 His-tRNA(His) + 109 Ile-tRNA(Ile) + 126 Leu-tRNA(Leu) + 78 Lys-tRNA(Lys) + 29 Met-tRNA(Met) + 79 Phe-tRNA(Phe) + 45 Pro-tRNA(Pro) + 97 Ser-tRNA(Ser) + 84 Thr-tRNA(Thr) + 18 Trp-tRNA(Trp) + 52 Tyr-tRNA(Tyr) + 75 Val-tRNA(Val) => 5426 H+ + 5426 phosphate + 2713 ADP + 2713 GDP + 87 tRNA(Ala) + 58 tRNA(Arg) + 82 tRNA(Asn) + 85 tRNA(Asp) + 13 tRNA(Cys) + 47 tRNA(Gln) + 89 tRNA(Glu) + 76 tRNA(Gly) + 27 tRNA(His) + 109 tRNA(Ile) + 126 tRNA(Leu) + 78 tRNA(Lys) + 29 tRNA(Met) + 79 tRNA(Phe) + 45 tRNA(Pro) + 97 tRNA(Ser) + 84 tRNA(Thr) + 18 tRNA(Trp) + 52 tRNA(Tyr) + 75 tRNA(Val) + YAL026C_peptide  (cytoplasm)

446. YAL026C_Post_translation_PSTA_sec_RAC_complex
   YAL026C_peptide => YAL026C_translocate_1  (cytoplasm)

447. YAL026C_Post_translation_PSTA_sec_Ssa1_Ydj1_Snl1_complex
   H2O + ATP + YAL026C_translocate_1 => H+ + phosphate + ADP + YAL026C_translocate_2  (cytoplasm)

448. YAL026C_Post_translation_PSTA_sec_SEC61SEC63C_complex
   YAL026C_translocate_2 => YAL026C_translocate_3  (cytoplasm)

449. isoleucyl-tRNA synthetase (r_0665)
   ATP + L-isoleucine + tRNA(Ile) => AMP + diphosphate + Ile-tRNA(Ile)  (cytoplasm)
   Genes: ILS1

450. r_YAL035W_peptide_translation
   4014 H2O + 2007 ATP + 2007 GTP + 84 Ala-tRNA(Ala) + 44 Arg-tRNA(Arg) + 33 Asn-tRNA(Asn) + 61 Asp-tRNA(Asp) + 7 Cys-tRNA(Cys) + 50 Gln-tRNA(Gln) + 123 Glu-tRNA(Glu) + 54 Gly-tRNA(Gly) + 12 His-tRNA(His) + 48 Ile-tRNA(Ile) + 92 Leu-tRNA(Leu) + 122 Lys-tRNA(Lys) + 18 Met-tRNA(Met) + 20 Phe-tRNA(Phe) + 36 Pro-tRNA(Pro) + 63 Ser-tRNA(Ser) + 47 Thr-tRNA(Thr) + 6 Trp-tRNA(Trp) + 18 Tyr-tRNA(Tyr) + 65 Val-tRNA(Val) => 4014 H+ + 4014 phosphate + 2007 ADP + 2007 GDP + 84 tRNA(Ala) + 44 tRNA(Arg) + 33 tRNA(Asn) + 61 tRNA(Asp) + 7 tRNA(Cys) + 50 tRNA(Gln) + 123 tRNA(Glu) + 54 tRNA(Gly) + 12 tRNA(His) + 48 tRNA(Ile) + 92 tRNA(Leu) + 122 tRNA(Lys) + 18 tRNA(Met) + 20 tRNA(Phe) + 36 tRNA(Pro) + 63 tRNA(Ser) + 47 tRNA(Thr) + 6 tRNA(Trp) + 18 tRNA(Tyr) + 65 tRNA(Val) + YAL035W_peptide  (cytoplasm)

451. YAL035W folding into c (YAL035W_folding_c)
   YAL035W_peptide => YAL035W_folding  (cytoplasm)

452. r_0804_1_complex_formation
   YAL035W_folding => r_0804_1_complex  (cytoplasm)

453. YAL035W Misfolding (YAL035W_misfold_c)
   YAL035W_folding => YAL035W_misfolding  (cytoplasm)

454. YAL035W Misfolding (YAL035W_degradation_misfolding_c)
   YAL035W_misfolding => YAL035W_subunit  (cytoplasm)

455. r_YAL035W_subunit_degradation
   1302 H2O + 1302 ATP + YAL035W_subunit => 1302 H+ + 1302 phosphate + 123 L-glutamate + 18 L-methionine + 84 L-alanine + 50 L-glutamine + 1302 ADP + 61 L-aspartate + 54 L-glycine + 44 L-arginine + 33 L-asparagine + 63 L-serine + 7 L-cysteine + 12 L-histidine + 48 L-isoleucine + 36 L-proline + 47 L-threonine + 6 L-tryptophan + 18 L-tyrosine + 92 L-leucine + 122 L-lysine + 20 L-phenylalanine + 65 L-valine  (cytoplasm)

456. kynurenine aminotransferase (r_2112_rvs)
   L-alanine + kynurenic acid => pyruvate + L-kynurenine  (cytoplasm)
   Genes: BNA3

457. kynureninase (r_0670)
   H2O + L-kynurenine => H+ + L-alanine + anthranilate  (cytoplasm)
   Genes: BNA5